One subsystem of AGORA2 Escherichia coli KTE129, a genome-scale metabolic model of Escherichia coli KTE129, version 2.01: 30 reactions and 56 genes.

1. 2-dehydro-3-deoxy-D-pentonate aldolase
   2-Dehydro-3-deoxy-L-pentonate ⇌ glycolaldehyde + Pyruvate  (cytosol)
   Genes: WP_001116472.1 or WP_001198717.1

2. 2-Dehydro-3-deoxy-D-fuconate glycolaldehyde
   2-Dehydro-3-deoxy-D-fuconate ⇌ (R)-lactaldehyde + Pyruvate  (cytosol)
   Genes: WP_001116472.1 or WP_001198717.1

3. lacaldehyde reductase (R-propane-1,2-diol forming), EC 1.1.1.77
   proton + (R)-lactaldehyde + Nicotinamide adenine dinucleotide - reduced ⇌ (R)-propane-1,2-diol + Nicotinamide adenine dinucleotide  (cytosol)
   Genes: WP_001539479.1 or WIS_RS10135
   MetaNetX MNXR30684

4. arabinose-5-phosphate isomerase, EC 5.3.1.13
   D-ribulose 5-phosphate(2-) ⇌ D-Arabinose 5-phosphate  (cytosol)
   Genes: (WIS_RS09235 or WIS_RS07875 or WIS_RS09950) or WIS_RS09800
   MetaNetX MNXR300

5. ATP:D-arabinose 5-phosphotransferase
   D-Arabinose + ATP ⇌ ADP + D-Arabinose 5-phosphate + proton  (cytosol)
   Genes: WIS_RS04570 or WIS_RS05385 or WP_001540246.1
   MetaNetX MNXR8073

6. altronate hydrolase, EC 4.2.1.7
   D-Altronate → 2-Dehydro-3-deoxy-D-gluconate + Water  (cytosol)
   Genes: WP_001199372.1 or WIS_RS08380 or WP_024186871.1
   MetaNetX MNXR686

7. 2-dehydro-3-deoxygluconokinase, EC 2.7.1.178, 2.7.1.45
   2-Dehydro-3-deoxy-D-gluconate + ATP → 2-Dehydro-3-deoxy-D-gluconate 6-phosphate + ADP + proton  (cytosol)
   Genes: WIS_RS06245

8. 2-deoxy-D-gluconate 3-dehydrogenase
   2-Dehydro-3-deoxy-D-gluconate + Nicotinamide adenine dinucleotide ⇌ 2,5-Diketo-3-deoxy-D-gluconate + proton + Nicotinamide adenine dinucleotide - reduced  (cytosol)
   Genes: WP_000603518.1 or WIS_RS09805

9. L-arabinose isomerase, EC 5.3.1.4
   L-arabinose ⇌ L-Ribulose  (cytosol)
   Genes: (WP_000151726.1 or WIS_RS00860) or (WIS_RS13830 or WP_001170679.1 or WIS_RS16325)
   MetaNetX MNXR5440

10. 2-deoxy-D-gluconate 3-dehydrogenase
   2-Deoxy-D-gluconate + Nicotinamide adenine dinucleotide ⇌ 3-Dehydro-2-deoxy-D-gluconate + proton + Nicotinamide adenine dinucleotide - reduced  (cytosol)
   Genes: WP_000603518.1 or WIS_RS09805

11. D ribose aldose ketose isomerase
   D-ribose ⇌ D-ribulose  (cytosol)
   Genes: WIS_RS18295
   MetaNetX MNXR71594

12. L-Galactono-1,4-lactone:oxygen 3-oxidoreductase
   L-Galactono-1,4-lactone + O2 ⇌ L-ascorbate + Hydrogen peroxide + proton  (cytosol)
   Genes: WP_000853963.1

13. D-Gluconate:NAD+ 5-oxidoreductase
   D-gluconate + Nicotinamide adenine dinucleotide ⇌ 5-Dehydro-D-gluconate + proton + Nicotinamide adenine dinucleotide - reduced  (cytosol)
   Genes: WP_000998695.1

14. D-Galactono-1,4-lactone hydroxyacylhydrolase
   gamma-D-Galactonolactone + Water ⇌ D-Galactonate + proton  (cytosol)
   Genes: WP_000635534.1

15. ATP:D-galacturonate 1-phosphotransferase
   ATP + D-Galacturonate ⇌ ADP + D-Galacturonate 1-phosphate  (cytosol)
   Genes: WP_001538935.1

16. glucuronate isomerase (D-glucuronate), EC 5.3.1.12
   D-glucuronate ⇌ D-Fructuronate  (cytosol)
   Genes: WIS_RS08375 or WP_000187442.1
   MetaNetX MNXR2849

17. Mannonate oxidoreductase, EC 1.1.1.57
   D-Mannonate + Nicotinamide adenine dinucleotide ⇌ D-Fructuronate + proton + Nicotinamide adenine dinucleotide - reduced  (cytosol)
   Genes: WIS_RS08820 or WIS_RS16500 or WP_000208176.1 or WIS_RS01555
   MetaNetX MNXR3421

18. glucuronate isomerase (D-galacturonate), EC 5.3.1.12
   D-Galacturonate ⇌ D-Tagaturonate  (cytosol)
   Genes: WIS_RS08375 or WP_000187442.1
   MetaNetX MNXR84894

19. tagaturonate reductase, EC 1.1.1.58
   D-Altronate + Nicotinamide adenine dinucleotide ⇌ proton + Nicotinamide adenine dinucleotide - reduced + D-Tagaturonate  (cytosol)
   Genes: WP_000854633.1 or WIS_RS16625
   MetaNetX MNXR4977

20. 3-keto-L-gulonate 6-phosphate decarboxylase, EC 4.1.1.85
   3-keto-L-gulonate-6-phosphate + proton → Carbon dioxide + L-Xylulose 5-phosphate  (cytosol)
   Genes: WIS_RS02340
   MetaNetX MNXR3177

21. L-ribulose-5-phosphate 3-epimerase, EC 5.1.3.22, 5.-.-.-
   L-Ribulose 5-phosphate ⇌ L-Xylulose 5-phosphate  (cytosol)
   Genes: 1169384.3.3673_38.peg or 1169384.3.4643_37.peg
   MetaNetX MNXR5347

22. D-mannonate hydrolyase, EC 4.2.1.8
   D-Mannonate → 2-Dehydro-3-deoxy-D-gluconate + Water  (cytosol)
   Genes: WIS_RS01560 or WP_000438562.1
   MetaNetX MNXR3617

23. ATP:D-ribulose-5-phosphate 1-phosphotransferase, EC 2.7.1.19
   ATP + D-ribulose 5-phosphate(2-) ⇌ ADP + proton + D-Ribulose 1,5-bisphosphate  (cytosol)
   Genes: WP_001274684.1 or WIS_RS01220
   MetaNetX MNXR8268

24. L-ribulose-phosphate 4-epimerase, EC 5.1.3.4
   L-Ribulose 5-phosphate ⇌ D-xylulose 5-phosphate(2-)  (cytosol)
   Genes: WP_000893156.1 or WP_000888698.1 or WIS_RS00865
   MetaNetX MNXR4588

25. Rhamnulokinase, EC 2.7.1.5
   ATP + L-xylulose ⇌ ADP + proton + L-Xylulose 1-phosphate  (cytosol)
   Genes: WIS_RS04185 or WP_001540288.1
   MetaNetX MNXR73818

26. UDP-glucose 4,6-hydro-lyase (UDP-4-dehydro-6-deoxy-D-glucose-forming)
   UDPglucose ⇌ Water + UDP-4-dehydro-6-deoxy-D-glucose  (cytosol)
   Genes: WP_000438562.1 or WIS_RS01560

27. UDPglucoseNAD+ oxidoreductase, EC 1.1.1.22
   Water + 2 Nicotinamide adenine dinucleotide + UDPglucose ⇌ 3 proton + 2 Nicotinamide adenine dinucleotide - reduced + UDP-D-glucuronate  (cytosol)
   Genes: WP_000704862.1 or WP_001305084.1 or WIS_RS13850 or WIS_RS09205
   MetaNetX MNXR70030

28. xylose isomerase, EC 5.3.1.5
   aldehydo-D-xylose ⇌ D-xylulose  (cytosol)
   Genes: (WIS_RS06035 or WP_001149592.1) or (WP_000789981.1 or WIS_RS03335)
   MetaNetX MNXR93714

29. 3-Dehydro-L-gulonate:NAD+ 2-oxidoreductase, EC 1.1.1.130
   3-dehydro-L-gulonate + Nicotinamide adenine dinucleotide phosphate ⇌ (4R,5S)-4,5,6-trihydroxy-2,3-dioxohexanoate + proton + Nicotinamide adenine dinucleotide phosphate - reduced  (cytosol)
   Genes: WIS_RS05985 or WIS_RS05985
   MetaNetX MNXR5409

30. 2,3 dioxo-L-gulonate reductase, EC 1.1.1.-
   (4R,5S)-4,5,6-trihydroxy-2,3-dioxohexanoate + proton + Nicotinamide adenine dinucleotide - reduced → 3-dehydro-L-gulonate + Nicotinamide adenine dinucleotide  (cytosol)
   Genes: WIS_RS05985 or WIS_RS05985
   MetaNetX MNXR1722

Genes: WP_001116472.1, WP_001198717.1, WIS_RS05985, WIS_RS09235, WIS_RS07875, WIS_RS09950, WIS_RS09800, WP_001199372.1, WIS_RS08380, WP_024186871.1, WIS_RS04570, WIS_RS05385, WP_001540246.1, WP_000151726.1, WIS_RS00860, WIS_RS13830, WP_001170679.1, WIS_RS16325, WIS_RS06245, WP_000603518.1, WIS_RS09805, WIS_RS18295, WP_000853963.1, WP_000998695.1, WP_000635534.1, WP_001538935.1, WIS_RS08375, WP_000187442.1, WIS_RS02340, WP_001539479.1, WIS_RS10135, WIS_RS08820, WIS_RS16500, WP_000208176.1, WIS_RS01555, WIS_RS01560, WP_000438562.1, WP_001274684.1, WIS_RS01220, 1169384.3.3673_38.peg, 1169384.3.4643_37.peg, WP_000893156.1, WP_000888698.1, WIS_RS00865, WIS_RS04185, WP_001540288.1, WP_000854633.1, WIS_RS16625, WP_000704862.1, WP_001305084.1, WIS_RS13850, WIS_RS09205, WIS_RS06035, WP_001149592.1, WP_000789981.1, WIS_RS03335

Subsystem: Pentose and glucuronate interconversions